No description (dengxiao01/model_contorl): 2'-deoxymugineic acid phytosiderophore biosynthesis
Organism: Oryza sativa Japonica Group
4 reactions and 5 genes.
The model file names no subsystems; reactions are grouped by the subsystem or pathway that their identifiers have in BiGG, VMH, KEGG or MetaCyc, so a group may be only a fragment of its pathway.

1. mnxr110841, EC 1.1.1.285
   NADH + 3''-deamino-3''-oxonicotianamine + H(+) <-> 2'-deoxymugineate + NAD(+)  (generic compartment 1)
   Genes: DMAS1;LOC_Os03g13390;Os03g0237100;OJ1081D05.5
   Rhea 16141, 16142; KEGG R07141; MetaNetX MNXR110841

2. mnxr110842, EC 1.1.1.285
   3''-deamino-3''-oxonicotianamine + H(+) + NADPH <-> NADP(+) + 2'-deoxymugineate  (generic compartment 1)
   Genes: DMAS1;LOC_Os03g13390;Os03g0237100;OJ1081D05.5
   Rhea 16137, 16138; KEGG R07142; MetaNetX MNXR110842

3. mnxr110960, EC 2.6.1.80
   3''-deamino-3''-oxonicotianamine + L-glutamate <-> 2-oxoglutarate + nicotianamine  (generic compartment 1)
   Genes: NAAT1;Os02g0306401;LOC_Os02g20360;P0543C11.29
   Rhea 22104, 22105; KEGG R07277; MetaNetX MNXR110960

4. mnxr106376, EC 2.5.1.43
   3 S-methyl-5'-thioadenosine + 3 H(+) + nicotianamine <-> 3 (S)-S-adenosyl-L-methionine  (generic compartment 1)
   Genes: NAS1;Os03g0307300;LOC_Os03g19427 or NAS2;Os03g0307200;LOC_Os03g19420;OsJ_010144 or NAS3;Os07g0689600;LOC_Os07g48980;OJ1165_F02.29;OsJ_024648;P0597G07.112
   Rhea 16481, 16482; KEGG R00075; MetaNetX MNXR106376

Genes: NAS1;Os03g0307300;LOC_Os03g19427, NAS2;Os03g0307200;LOC_Os03g19420;OsJ_010144, NAS3;Os07g0689600;LOC_Os07g48980;OJ1165_F02.29;OsJ_024648;P0597G07.112, DMAS1;LOC_Os03g13390;Os03g0237100;OJ1081D05.5, NAAT1;Os02g0306401;LOC_Os02g20360;P0543C11.29